# Cardiolipin Biosynthesis CL(15:0/18:2(9Z,11Z)/i-19:0/20:0) (SMP0221986)

Organism: Homo sapiens
Category: Metabolite Pathway / Metabolic

## Summary
Cardiolipin (CL) is an important component of the inner mitochondrial membrane where it constitutes about 20% of the total lipid composition. It is essential for the optimal function of numerous enzymes that are involved in mitochondrial energy metabolism (Wikipedia). Cardiolipin biosynthesis occurs mainly in the mitochondria, but there also exists an alternative synthesis route for CDP-diacylglycerol that takes place in the endoplasmic reticulum. This second route may supplement this pathway. All membrane-localized enzymes are coloured dark green in the image. First, dihydroxyacetone phosphate (or glycerone phosphate) from glycolysis is used by the cytosolic enzyme glycerol-3-phosphate dehydrogenase [NAD(+)] to synthesize sn-glycerol 3-phosphate. Second, the mitochondrial outer membrane enzyme glycerol-3-phosphate acyltransferase esterifies an acyl-group to the sn-1 position of sn-glycerol 3-phosphate to form 1-acyl-sn-glycerol 3-phosphate (lysophosphatidic acid or LPA). Third, the enzyme 1-acyl-sn-glycerol-3-phosphate acyltransferase converts LPA into phosphatidic acid (PA or 1,2-diacyl-sn-glycerol 3-phosphate) by esterifying an acyl-group to the sn-2 position of the glycerol backbone. PA is then transferred to the inner mitochondrial membrane to continue cardiolipin synthesis. Fourth, magnesium-dependent phosphatidate cytidylyltransferase catalyzes the conversion of PA into CDP-diacylglycerol. Fifth, CDP-diacylglycerol--glycerol-3-phosphate 3-phosphatidyltransferase synthesizes phosphatidylglycerophosphate (PGP). Sixth, phosphatidylglycerophosphatase and protein-tyrosine phosphatase dephosphorylates PGP to form phosphatidylglycerol (PG). Last, cardiolipin synthase catalyzes the synthesis of cardiolipin by transferring a phosphatidyl group from a second CDP-diacylglycerol to PG. It requires a divalent metal cation cofactor.

## Proteins
Glycerol-3-phosphate dehydrogenase [NAD(+)], cytoplasmic (GPD1, P21695); 1-Acyl-sn-glycerol-3-phosphate acyltransferase epsilon (AGPAT5, Q9NUQ2); Phosphatidate cytidylyltransferase 2 (CDS2, O95674); CDP-diacylglycerol--glycerol-3-phosphate 3-phosphatidyltransferase, mitochondrial (PGS1, Q32NB8); Phosphatidylglycerophosphatase and protein-tyrosine phosphatase 1 (PTPMT1, Q8WUK0); Cardiolipin synthase (CRLS1, Q9UJA2); Glycerol-3-phosphate acyltransferase

## Genes in the diagram
GPAM

## Metabolites
CDP-DG(15:0/15:0); Coenzyme A; Cytidine monophosphate; Cytidine triphosphate; Dihydroxyacetone phosphate; Glycerol 3-phosphate; Hydrogen Ion; LysoPA(15:0/0:0); NAD; NADH; Oleoyl-CoA; PA(15:0/15:0); PG(16:0/16:0); PGP(15:0/15:0); Phosphate; Pyrophosphate; Tetradecanoyl-CoA ; Water

## Reactions among these elements
1. Dihydroxyacetone phosphate + NADH => Glycerol 3-phosphate + NAD; catalysed by Glycerol-3-phosphate dehydrogenase [NAD(+)], cytoplasmic (GPD1)
2. CDP-DG(15:0/15:0) + Glycerol 3-phosphate => PGP(15:0/15:0) + Cytidine monophosphate; catalysed by CDP-diacylglycerol--glycerol-3-phosphate 3-phosphatidyltransferase, mitochondrial

## References
PMID 16678169, PMID 21173190, PMID 22409430, PMID 18238778, PMID 16460752, PMID 24549054, PMID 7772607, PMID 14702039, PMID 17974005